AGORA2 Klebsiella pneumoniae 1162281: N-glycan degradation
Organism: Klebsiella pneumoniae 1162281
8 reactions and 18 genes.
Reactions are grouped by the subsystem they have in other AGORA2 strains.

- alpha-L-Fucoside + H2O <-> L-fucose + alcohol in the cytoplasm. alpha-L-fucoside fucohydrolase, encoded by WP_019705619.1.
- CMP-N-acetyl-beta-neuraminate(2-) + alpha-N-acetylneuraminosyl-(2->3)-beta-D-galactosyl-(1->4)-beta-D-glucosylceramide(1-) <-> CMP + GD3 + H+ in the cytoplasm. CMP-N-acetylneuraminate:alpha-N-acetylneuraminyl-2,3-beta-D-galactoside alpha-2,8-N-acetylneuraminyltransferase, encoded by WP_004144656.1 or kp1162281_RS12785.
- alpha-N-Acetylneuraminyl-2,3-beta-D-galactosyl-R + CMP-N-acetyl-beta-neuraminate(2-) <-> alpha-N-Acetylneuraminyl-2,8-alpha-N-acetylneuraminyl-2,3-beta-D- galactosyl-R + CMP + H+ in the cytoplasm. CMP-N-acetylneuraminate:alpha-N-acetylneuraminyl-2,3-beta-D-galactoside alpha-2,8-N-acetylneuraminyltransferase, encoded by kp1162281_RS12785 or WP_004144656.1.
- N-acetylneuraminate + GT1b <-> GQ1 + H2O in the cytoplasm. Acylneuraminyl hydrolase, encoded by kp1162281_RS20615 or WP_019705230.1 or kp1162281_RS02770 or kp1162281_RS03690 or kp1162281_RS04005 or WP_019704750.1 or WP_019704825.1.
- N-acetylneuraminate + D-galactosyl-N-acylsphingosine + H+ <-> N-Acetylneuraminyl-Galactosylceramide + H2O in the cytoplasm. Acylneuraminyl hydrolase, encoded by kp1162281_RS04005 or WP_019704750.1 or WP_019705230.1 or kp1162281_RS20615 or kp1162281_RS02770 or kp1162281_RS03690 or WP_019704825.1.
- D-galactopyranose 1-phosphate + H2O <-> L-Galactose + phosphate in the cytoplasm. beta-L-galactose-1-phosphate phosphohydrolase, encoded by WP_002911505.1.
- ganglioside GM1 + H2O <-> N-Acetyl-D-galactosaminyl-1,4-beta-N-acetylneuraminyl-2,3-alpha-D- galactosyl-1,4-beta-D-glucosylceramide + D-Galactose in the cytoplasm. D-Galactosyl-N-acetyl-D-galactosaminyl-(N-acetylneuraminyl)-D- galactosyl-D-glucosylceramide galactohydrolase, encoded by kp1162281_RS19215 or WP_004147366.1 or WP_019704699.1 or kp1162281_RS01525 or kp1162281_RS13080.
- D-Galactosyl-1,4-beta-D-glucosyl-R + UDP-D-galactose(2-) <-> D-Galactosyl-1,3-beta-D-galactosyl-1,4-beta-D-glucosyl-R + H+ + UDP in the cytoplasm. UDP-alpha-D-galactose:D-galactosyl-(1->4)-beta-D-glucosyl-R 3-beta-galactosyltransferase, encoded by kp1162281_RS23210 or WP_019705887.1.

Genes: WP_019705619.1, WP_004144656.1, kp1162281_RS12785, kp1162281_RS20615, WP_019705230.1, kp1162281_RS02770, kp1162281_RS03690, kp1162281_RS04005, WP_019704750.1, WP_019704825.1, WP_002911505.1, kp1162281_RS19215, WP_004147366.1, WP_019704699.1, kp1162281_RS01525, kp1162281_RS13080, kp1162281_RS23210, WP_019705887.1